SRR9221926.asm1 (Gibbons-Lab/2021_microbiome_course_data): Folate Metabolism
Organism: an organism or community that the file does not name
17 reactions and 15 genes.
The model file names no subsystems; reactions are grouped by the subsystem or pathway that their identifiers have in BiGG, VMH, KEGG or MetaCyc, so a group may be only a fragment of its pathway.

reaction | equation | compartment | EC | gene rule | PMID
AKP1: Alkaline phosphatase  Dihydroneopterin | 2-Amino-4-hydroxy-6-(erythro-1,2,3-trihydroxypropyl)dihydropteridine triphosphate + 3 H2O -> Dihydroneopterin + 2 H+ + 3 Phosphate | cytosol | 3.1.3.1 | k141_782_121 | -
FOLR2: Folate reductase | Folate + NADPH + H+ -> 7,8-Dihydrofolate + NADP+ | cytosol | 1.5.1.3 | k141_707_19 | -
FTCD: Formimidoyltransferase cyclodeaminase reversible | 5-Formiminotetrahydrofolate + 2 H+ -> 5,10-Methenyltetrahydrofolate + Ammonium | cytosol | 4.3.1.4 | k141_623_688 | -
MTHFC: Methenyltetrahydrofolate cyclohydrolase | H2O + 5,10-Methenyltetrahydrofolate <-> 10-Formyltetrahydrofolate + H+ | cytosol | 1.5.1.15, 3.5.4.9 | k141_2350_187 or k141_623_689 | -
FTHFD: Formyltetrahydrofolate deformylase | 10-Formyltetrahydrofolate + H2O -> Formate + H+ + 5,6,7,8-Tetrahydrofolate | cytosol | 3.5.1.10 | k141_782_305 | -
FTHFLi: Formate-tetrahydrofolate ligase | ATP + Formate + 5,6,7,8-Tetrahydrofolate -> 10-Formyltetrahydrofolate + ADP + Phosphate | cytosol | 6.3.4.3 | k141_623_689 | -
GLYCL: Glycine Cleavage System | Glycine + NAD+ + 5,6,7,8-Tetrahydrofolate -> CO2 + 5,10-Methylenetetrahydrofolate + NADH + Ammonium | cytosol | 1.4.4.2, 1.8.1.4, 2.1.2.10 | k141_1668_7 or k141_625_26 | -
MTHFD: Methylenetetrahydrofolate dehydrogenase (NADP) | 5,10-Methylenetetrahydrofolate + NADP+ <-> 5,10-Methenyltetrahydrofolate + NADPH | cytosol | 1.5.1.5 | k141_2350_187 or k141_623_689 | -
MTHFC_1: Methenyltetrahydrofolate cyclohydrolase | H2O + 5,10-Methenyltetrahydrofolate -> 10-Formyltetrahydrofolate + H+ | cytosol | 1.5.1.15, 3.5.4.9 | k141_2350_187 | -
THFAT: Tetrahydrofolate aminomethyltransferase | H2O + 5,10-Methenyltetrahydrofolate -> 5-Formyltetrahydrofolate + H+ | cytosol | 2.1.2.10 | k141_623_475 | -
FTHFCL: 5 formethyltetrahydrofolate cyclo ligase | 5-Formyltetrahydrofolate + ATP -> ADP + 5,10-Methenyltetrahydrofolate + Phosphate | cytosol | 6.3.3.2 | k141_625_4 | -
MTHFD2i: Methylenetetrahydrofolate dehydrogenase  NAD | 5,10-Methylenetetrahydrofolate + NAD+ -> 5,10-Methenyltetrahydrofolate + NADH | cytosol | 1.5.1.15 | k141_2350_187 | -
MTHFR2: 5,10-methylenetetrahydrofolate reductase (NADH) | 2 H+ + 5,10-Methylenetetrahydrofolate + NADH -> 5-Methyltetrahydrofolate + NAD+ | cytosol | 1.5.1.20 | k141_2362_54 | -
MTHFR3: 5 10 methylenetetrahydrofolatereductase  NADPH | 2 H+ + 5,10-Methylenetetrahydrofolate + NADPH -> 5-Methyltetrahydrofolate + NADP+ | cytosol | 1.5.1.20 | k141_2362_54 | -
GCALDD: Glycolaldehyde dehydrogenase | Glycolaldehyde + H2O + NAD+ -> Glycolate + 2 H+ + NADH | cytosol | 1.2.1.21 | k141_707_17 | -
HPPK: 2-amino-4-hydroxy-6-hydroxymethyldihydropteridine diphosphokinase | 2 Amino 4 hydroxy 6 hydroxymethyl 7 8 dihydropteridine + ATP -> 2 Amino 4 hydroxy 6 hydroxymethyl 7 8 dihydropteridine diphosphate + AMP + H+ | cytosol | - | k141_623_589 or k141_625_103 | -
FOLD3: Dihydropteroate synthase | 2 Amino 4 hydroxy 6 hydroxymethyl 7 8 dihydropteridine diphosphate + 4-Aminobenzoate -> Dihydropteroate + Diphosphate | cytosol | 2.5.1.15 | k141_625_105 | -